Valine, leucine and isoleucine degradation in an organism or community that the file does not name
Subsystem of Sporosarcina_sp_MAG_01_testmultiplegenomes (TheMEMOLab/SalmonMicrobialGenomeAtlas_SMGA), a genome-scale metabolic model of an organism or community that the file does not name. It holds 18 reactions and 20 genes.
The model file names no subsystems; reactions are grouped by the subsystem or pathway that their identifiers have in BiGG, VMH, KEGG or MetaCyc, so a group may be only a fragment of its pathway.

- Succinyl-CoA -> mmcoa_R in the cytosol. Methylmalonyl CoA CoA carbonylmutase (EC 5.4.99.2), encoded by (Sporosarcina_sp._MAG_01__testmultiplegenomes.RAST.CDS.1113 or Sporosarcina_sp._MAG_01__testmultiplegenomes.RAST.CDS.2713) or Sporosarcina_sp._MAG_01__testmultiplegenomes.RAST.CDS.1112.
- mmcoa_R <-> mmcoa_S in the cytosol. Methylmalonyl CoA epimerase (EC 5.1.99.1), encoded by Sporosarcina_sp._MAG_01__testmultiplegenomes.RAST.CDS.1108.
- Acetyl-CoA + Propanoyl-CoA <-> Coenzyme A + 2-Methyl-3-acetoacetyl-CoA in the cytosol. acetyl CoA propanoyl CoA 2 C acetyltransferase (EC 2.3.1.16, 2.3.1.9), encoded by (Sporosarcina_sp._MAG_01__testmultiplegenomes.RAST.CDS.2770 or Sporosarcina_sp._MAG_01__testmultiplegenomes.RAST.CDS.878) or (Sporosarcina_sp._MAG_01__testmultiplegenomes.RAST.CDS.1856 or Sporosarcina_sp._MAG_01__testmultiplegenomes.RAST.CDS.416).
- Nicotinamide adenine dinucleotide + (S)-3-Hydroxy-2-methylbutyryl-CoA <-> H+ + Nicotinamide adenine dinucleotide - reduced + 2-Methyl-3-acetoacetyl-CoA in the cytosol. 2S 3S 3 hydroxy 2 methylbutanoyl CoA NAD plus oxidoreductase (EC 1.1.1.178, 1.1.1.35), encoded by Sporosarcina_sp._MAG_01__testmultiplegenomes.RAST.CDS.703.
- H2O + Nicotinamide adenine dinucleotide + L-Leucine <-> H+ + Ammonium + Nicotinamide adenine dinucleotide - reduced + 4-Methyl-2-oxopentanoate in the cytosol. L leucine NAD plus oxidoreductase deaminating (EC 1.4.1.9), encoded by Sporosarcina_sp._MAG_01__testmultiplegenomes.RAST.CDS.1118.
- 2-Oxoglutarate + L-Leucine <-> L-Glutamate + 4-Methyl-2-oxopentanoate in the cytosol. L Leucine 2 oxoglutarate aminotransferase (EC 2.6.1.42, 2.6.1.6, 2.6.1.67), encoded by Sporosarcina_sp._MAG_01__testmultiplegenomes.RAST.CDS.1993.
- H+ + Thiamine diphosphate + 4-Methyl-2-oxopentanoate -> CO2 + 3-Methyl-1-hydroxybutyl-TPP in the cytosol. R07601 (EC 1.2.4.4), encoded by Sporosarcina_sp._MAG_01__testmultiplegenomes.RAST.CDS.1116 and Sporosarcina_sp._MAG_01__testmultiplegenomes.RAST.CDS.1115.
- 2-Oxoglutarate + L-Valine <-> L-Glutamate + 3-Methyl-2-oxobutanoate in the cytosol. L Valine 2 oxoglutarate aminotransferase (EC 2.6.1.42, 2.6.1.6), encoded by Sporosarcina_sp._MAG_01__testmultiplegenomes.RAST.CDS.1993.
- H2O + Nicotinamide adenine dinucleotide + L-Valine <-> H+ + Ammonium + Nicotinamide adenine dinucleotide - reduced + 3-Methyl-2-oxobutanoate in the cytosol. L Valine NAD plus oxidoreductasedeaminating (EC 1.4.1.-, 1.4.1.23, 1.4.1.9), encoded by Sporosarcina_sp._MAG_01__testmultiplegenomes.RAST.CDS.1118.
- H+ + Thiamine diphosphate + 3-Methyl-2-oxobutanoate -> CO2 + 2m1hptpp in the cytosol. R07599 (EC 1.2.4.4), encoded by Sporosarcina_sp._MAG_01__testmultiplegenomes.RAST.CDS.1116 and Sporosarcina_sp._MAG_01__testmultiplegenomes.RAST.CDS.1115.
- Lipoamide + 2m1hptpp <-> Thiamine diphosphate + S-(2-Methylpropanoyl)-dihydrolipoamide in the cytosol. R07600 (EC 1.2.4.4), encoded by Sporosarcina_sp._MAG_01__testmultiplegenomes.RAST.CDS.1116 and Sporosarcina_sp._MAG_01__testmultiplegenomes.RAST.CDS.1115.
- Dihydrolipoamide + Isobutyryl-CoA <-> Coenzyme A + S-(2-Methylpropanoyl)-dihydrolipoamide in the cytosol. 2 methylpropanoyl CoA enzyme N6 dihydrolipoyllysine S 2 methylpropanoyltransferase (EC 2.3.1.168), encoded by Sporosarcina_sp._MAG_01__testmultiplegenomes.RAST.CDS.1114.
- H+ + Thiamine diphosphate + (S)-3-Methyl-2-oxopentanoate -> CO2 + 2m1hbtpp in the cytosol. R07603 (EC 1.2.4.4), encoded by Sporosarcina_sp._MAG_01__testmultiplegenomes.RAST.CDS.1115 and Sporosarcina_sp._MAG_01__testmultiplegenomes.RAST.CDS.1116.
- 2-Oxoglutarate + L-Isoleucine <-> L-Glutamate + (S)-3-Methyl-2-oxopentanoate in the cytosol. L Isoleucine 2 oxoglutarate aminotransferase (EC 2.6.1.42), encoded by Sporosarcina_sp._MAG_01__testmultiplegenomes.RAST.CDS.1993.
- ATP + Bicarbonate + Propanoyl-CoA -> H+ + ADP + Phosphate + mmcoa_S in the cytosol. Propanoyl CoA carbon dioxide ligase ADP forming (EC 6.4.1.3), encoded by Sporosarcina_sp._MAG_01__testmultiplegenomes.RAST.CDS.1107.
- ATP + Bicarbonate + 3-Methylbut-2-enoyl-CoA -> H+ + ADP + Phosphate + 3-Methylglutaconyl-CoA in the cytosol. 3 Methylcrotonoyl CoA carbon dioxide ligase ADP forming (EC 6.4.1.4), encoded by Sporosarcina_sp._MAG_01__testmultiplegenomes.RAST.CDS.1439.
- (S)-3-Hydroxy-2-methylbutyryl-CoA <-> H2O + Trans-2-Methylbut-2-enoyl-CoA in the cytosol. 2S 3S 3 Hydroxy 2 methylbutanoyl CoA hydro liase (EC 4.2.1.17), encoded by Sporosarcina_sp._MAG_01__testmultiplegenomes.RAST.CDS.2003 or Sporosarcina_sp._MAG_01__testmultiplegenomes.RAST.CDS.2550 or Sporosarcina_sp._MAG_01__testmultiplegenomes.RAST.CDS.1437 or Sporosarcina_sp._MAG_01__testmultiplegenomes.RAST.CDS.497.
- H2O + 2-Methylprop-2-enoyl-CoA <-> (S)-3-Hydroxyisobutyryl-CoA in the cytosol. S 3 Hydroxyisobutyryl CoA hydro lyase (EC 4.2.1.17), encoded by Sporosarcina_sp._MAG_01__testmultiplegenomes.RAST.CDS.497 or Sporosarcina_sp._MAG_01__testmultiplegenomes.RAST.CDS.1437 or Sporosarcina_sp._MAG_01__testmultiplegenomes.RAST.CDS.2003 or Sporosarcina_sp._MAG_01__testmultiplegenomes.RAST.CDS.2550.

Genes: Sporosarcina_sp._MAG_01__testmultiplegenomes.RAST.CDS.1113, Sporosarcina_sp._MAG_01__testmultiplegenomes.RAST.CDS.2713, Sporosarcina_sp._MAG_01__testmultiplegenomes.RAST.CDS.1112, Sporosarcina_sp._MAG_01__testmultiplegenomes.RAST.CDS.2770, Sporosarcina_sp._MAG_01__testmultiplegenomes.RAST.CDS.878, Sporosarcina_sp._MAG_01__testmultiplegenomes.RAST.CDS.1856, Sporosarcina_sp._MAG_01__testmultiplegenomes.RAST.CDS.416, Sporosarcina_sp._MAG_01__testmultiplegenomes.RAST.CDS.1118, Sporosarcina_sp._MAG_01__testmultiplegenomes.RAST.CDS.1993, Sporosarcina_sp._MAG_01__testmultiplegenomes.RAST.CDS.1107, Sporosarcina_sp._MAG_01__testmultiplegenomes.RAST.CDS.1114, Sporosarcina_sp._MAG_01__testmultiplegenomes.RAST.CDS.1108, Sporosarcina_sp._MAG_01__testmultiplegenomes.RAST.CDS.1439, Sporosarcina_sp._MAG_01__testmultiplegenomes.RAST.CDS.703, Sporosarcina_sp._MAG_01__testmultiplegenomes.RAST.CDS.2003, Sporosarcina_sp._MAG_01__testmultiplegenomes.RAST.CDS.2550, Sporosarcina_sp._MAG_01__testmultiplegenomes.RAST.CDS.1437, Sporosarcina_sp._MAG_01__testmultiplegenomes.RAST.CDS.497, Sporosarcina_sp._MAG_01__testmultiplegenomes.RAST.CDS.1116, Sporosarcina_sp._MAG_01__testmultiplegenomes.RAST.CDS.1115